Terpenoid backbone biosynthesis in Lactiplantibacillus plantarum EGD-AQ4
Subsystem of Lactobacillus plantarum EGD-AQ4 (Tjmoutinho/Lactobacillus), a genome-scale metabolic model of Lactiplantibacillus plantarum EGD-AQ4. It holds 9 reactions and 12 genes.
The model file names no subsystems; reactions are grouped by the subsystem or pathway that their identifiers have in BiGG, VMH, KEGG or MetaCyc, so a group may be only a fragment of its pathway.

1. ATP:(R)-mevalonate 5-phosphotransferase, EC 2.7.1.36
   ATP + Mevalonic acid <=> ADP + H+ + 5-phosphomevalonate  (cytosol)
   Genes: 1382301_._3_._peg_._389 or (1382301_._3_._peg_._1705 or 1382301_._3_._peg_._2880)

2. ATP:(R)-5-phosphomevalonate phosphotransferase, EC 2.7.4.2
   ATP + H+ + 5-phosphomevalonate <=> ADP + 5-diphosphomevalonate  (cytosol)
   Genes: 1382301_._3_._peg_._387

3. ATP:(R)-5-diphosphomevalonate carboxy-lyase (adding ATP; isopentenyl-diphosphate-forming), EC 4.1.1.33
   ATP + 5-diphosphomevalonate => ADP + Phosphate + CO2 + Isopentenyldiphosphate  (cytosol)
   Genes: 1382301_._3_._peg_._388

4. trans,trans-Farnesyl-diphosphate:isopentenyl-diphosphate farnesyltranstransferase, EC 2.5.1.29
   Isopentenyldiphosphate + Farnesyldiphosphate => PPi + H+ + Geranylgeranyl diphosphate  (cytosol)
   Genes: (1382301_._3_._peg_._2324 or 1382301_._3_._peg_._2383) or 1382301_._3_._peg_._2382

5. Isopentenyl-diphosphate delta3-delta2-isomerase, EC 5.3.3.2
   Isopentenyldiphosphate <=> DMAPP  (cytosol)
   Genes: 1382301_._3_._peg_._386

6. Dimethylallyl-diphosphate:isopentenyl-diphosphate, EC 2.5.1.1
   Isopentenyldiphosphate + DMAPP => PPi + H+ + Geranyldiphosphate  (cytosol)
   Genes: 1382301_._3_._peg_._261

7. Geranyl-diphosphate:isopentenyl-diphosphate geranyltrans-transferase, EC 2.5.1.10
   Isopentenyldiphosphate + Geranyldiphosphate => PPi + H+ + Farnesyldiphosphate  (cytosol)
   Genes: 1382301_._3_._peg_._261 or 1382301_._3_._peg_._261

8. Undecaprenyl diphosphate synthase, EC 2.5.1.31
   8 Isopentenyldiphosphate + Farnesyldiphosphate <=> 8 PPi + 8 H+ + Bactoprenyl diphosphate  (cytosol)
   Genes: 1382301_._3_._peg_._676

9. (R)-Mevalonate:NAD+ oxidoreductase (CoA-acetylating), EC 1.1.1.88
   2 NAD + CoA + Mevalonic acid <=> 2 NADH + 2 H+ + HMG-CoA  (cytosol)
   Genes: 1382301_._3_._peg_._997

Genes: 1382301_._3_._peg_._2324, 1382301_._3_._peg_._2383, 1382301_._3_._peg_._2382, 1382301_._3_._peg_._386, 1382301_._3_._peg_._388, 1382301_._3_._peg_._389, 1382301_._3_._peg_._1705, 1382301_._3_._peg_._2880, 1382301_._3_._peg_._997, 1382301_._3_._peg_._261, 1382301_._3_._peg_._387, 1382301_._3_._peg_._676